Pathway: Biosynthesis of nucleotide sugars - Niallia sp. Man26
KEGG pathway nil01250
Organism: Niallia sp. Man26 (Prokaryotes > Bacteria > Bacilli > Niallia)
Derived from the reference map by orthology, which does not show that the pathway is active here.
Only part of this genome's gene assignments is listed here.
Class: Pathway map

## UDP-MurNAc biosynthesis, Fru-6P => UDP-MurNAc (module M00995, complete in this genome)
1) D-Fructose 6-phosphate => D-Glucosamine 6-phosphate. L-Glutamine + D-Fructose 6-phosphate <=> L-Glutamate + D-Glucosamine 6-phosphate (R00768, EC 2.6.1.16). Catalysed by glutamine---fructose-6-phosphate transaminase (isomerizing): glmS (L8T27_001015).
2) D-Glucosamine 6-phosphate => alpha-D-Glucosamine 1-phosphate. alpha-D-Glucosamine 1-phosphate <=> D-Glucosamine 6-phosphate (R02060, EC 5.4.2.10). Catalysed by phosphoglucosamine mutase: glmM (L8T27_001010).
3) alpha-D-Glucosamine 1-phosphate => N-Acetyl-alpha-D-glucosamine 1-phosphate. Acetyl-CoA + alpha-D-Glucosamine 1-phosphate <=> CoA + N-Acetyl-alpha-D-glucosamine 1-phosphate (R05332, EC 2.3.1.157). Catalysed by bifunctional UDP-N-acetylglucosamine pyrophosphorylase / glucosamine-1-phosphate N-acetyltransferase: glmU (L8T27_000300).
4) N-Acetyl-alpha-D-glucosamine 1-phosphate => UDP-N-acetyl-alpha-D-glucosamine. UTP + N-Acetyl-alpha-D-glucosamine 1-phosphate <=> Diphosphate + UDP-N-acetyl-alpha-D-glucosamine (R00416, EC 2.7.7.23). Catalysed by bifunctional UDP-N-acetylglucosamine pyrophosphorylase / glucosamine-1-phosphate N-acetyltransferase: glmU.
5) UDP-N-acetyl-alpha-D-glucosamine => UDP-N-acetyl-3-(1-carboxyvinyl)-D-glucosamine. Reaction R00660.
6) UDP-N-acetyl-3-(1-carboxyvinyl)-D-glucosamine => UDP-N-acetylmuramate. UDP-N-acetylmuramate + NAD+ <=> UDP-N-acetyl-3-(1-carboxyvinyl)-D-glucosamine + NADH + H+ (R03191, EC 1.3.1.98). Catalysed by UDP-N-acetylmuramate dehydrogenase: murB (L8T27_001305). Alternatively: UDP-N-acetylmuramate + NADP+ <=> UDP-N-acetyl-3-(1-carboxyvinyl)-D-glucosamine + NADPH + H+ (R03192, EC 1.3.1.98). Catalysed by UDP-N-acetylmuramate dehydrogenase: murB.

## Further reactions
dTDP-glucose => dTDP-4-oxo-6-deoxy-D-glucose. dTDP-glucose <=> dTDP-4-oxo-6-deoxy-D-glucose + H2O (R06513, EC 4.2.1.46). Catalysed by dTDP-glucose 4,6-dehydratase: rfbB (L8T27_018880).
D-Fructose 6-phosphate <=> D-Mannose 6-phosphate. D-Mannose 6-phosphate <=> D-Fructose 6-phosphate (R00772, EC 5.3.1.8). Catalysed by mannose-6-phosphate isomerase: manA (L8T27_010325).
1,6-Anhydro-N-acetyl-beta-muramate => N-Acetylmuramic acid 6-phosphate. ATP + 1,6-Anhydro-N-acetyl-beta-muramate + H2O <=> ADP + N-Acetylmuramic acid 6-phosphate (R12755, EC 2.7.1.170). Catalysed by anhydro-N-acetylmuramic acid kinase: anmK (L8T27_023300).
D-Glucose 1-phosphate => UDP-glucose. UTP + D-Glucose 1-phosphate <=> Diphosphate + UDP-glucose (R00289, EC 2.7.7.9). Catalysed by UTP--glucose-1-phosphate uridylyltransferase: galU (L8T27_016975), galU (L8T27_017015), galU (L8T27_017665).
alpha-D-Galactose => alpha-D-Galactose 1-phosphate. ATP + alpha-D-Galactose <=> ADP + alpha-D-Galactose 1-phosphate (R01092, EC 2.7.1.6). Catalysed by galactokinase: L8T27_005280.
UDP-N-acetyl-alpha-D-glucosamine <=> UDP-N-acetyl-D-mannosamine (R00420, EC 5.1.3.14). Catalysed by UDP-N-acetylglucosamine 2-epimerase (non-hydrolysing): wecB (L8T27_009555).
UDP-glucose <=> UDP-alpha-D-galactose (R00291, EC 5.1.3.2). Catalysed by UDP-glucose 4-epimerase: galE (L8T27_005275).
D-Fructose => D-Fructose 6-phosphate. ATP + D-Fructose <=> ADP + D-Fructose 6-phosphate (R00760, EC 2.7.1.4). Catalysed by fructokinase: L8T27_015990.

## Modules complete in this genome
UDP-Glc biosynthesis, Glc => UDP-Glc (M00549)
UDP-Gal biosynthesis, Gal => UDP-Gal (M00554)
UDP-GlcNAc biosynthesis, prokaryotes, Fru-6P => UDP-GlcNAc (M00909)
UDP-MurNAc biosynthesis, Fru-6P => UDP-MurNAc (M00995)
